KEGGModel (opencobra/cobratoolbox): Isoquinoline alkaloid biosynthesis
Organism: an organism or community that the file does not name
91 reactions.
The model file names no subsystems; reactions are grouped by the subsystem or pathway that their identifiers have in BiGG, VMH, KEGG or MetaCyc, so a group may be only a fragment of its pathway.

1. Monophenol,L-dopa:oxygen oxidoreductase (R02383)
   O2 + H+ + NADH + tym ⇌ H2O + NAD+ + dopa  (cytosol)

2. 3,4-Dihydroxyphenylacetaldehyde hydro-lyase (adding dopamine) (R04084)
   dopa + 3,4-Dihydroxyphenylacetaldehyde ⇌ H2O + (S)-Norlaudanosoline  (cytosol)

3. S-Adenosyl-L-methionine:(RS)-norcoclaurine 6-O-methyltransferase (R05214)
   amet + (S)-Norlaudanosoline ⇌ S-Adenosyl-L-homocysteine + (S)-6-O-Methylnorlaudanosoline  (cytosol)

4. S-Adenosyl-L-methionine:3'-hydroxy-N-methyl-(S)-coclaurine (R05212)
   amet + (S)-6-O-Methylnorlaudanosoline ⇌ S-Adenosyl-L-homocysteine + (S)-Norreticuline  (cytosol)

5. S-Adenosyl-L-methionine:(RS)-1-benzyl-1,2,3,4-tetrahydroisoquinolie (R05211)
   amet + (S)-Norreticuline ⇌ S-Adenosyl-L-homocysteine + (+)-Reticuline  (cytosol)

6. (S)-Reticuline:oxygen oxidoreductase (methylene-bridge-forming) (R03831)
   O2 + (+)-Reticuline ⇌ h2o2 + (S)-Scoulerine  (cytosol)

7. (S)-scoulerine, NADPH:oxygen oxidoreductase (R03834)
   2 H2O + NADP+ + (S)-Cheilanthifoline ⇌ O2 + H+ + NADPH + (S)-Scoulerine  (cytosol)

8. S-Adenosyl-L-methionine:(S)-scoclaurine 9-O-methyltransferase (R03835)
   amet + (S)-Scoulerine ⇌ S-Adenosyl-L-homocysteine + Isocorypalmine  (cytosol)

9. (S)-Tetrahydrocolumbamine:oxigen oxidoreductase (R03722)
   2 O2 + Isocorypalmine ⇌ 2 h2o2 + Columbamine  (cytosol)

10. Columbamine:oxygen oxidoreductase (cyclizing) (R00044)
   O2 + 2 Columbamine ⇌ 2 H2O + 2 Berberine  (cytosol)

11. (S)-Tetrahydroberberine:oxigen oxidoreductase (R02880)
   2 O2 + H+ + (S)-Canadine ⇌ 2 h2o2 + Berberine  (cytosol)

12. (R)-tetrahydroberberine:NADP+ oxidoreductase (R07169)
   2 NADP+ + (R)-Canadine ⇌ 2 H+ + Berberine + 2 NADPH  (cytosol)

13. S-Adenosyl-L-methionine:columbamine O-methyltransferase (R03721)
   Columbamine + amet ⇌ S-Adenosyl-L-homocysteine + Palmatine  (cytosol)

14. S-adenosyl-L-methionine:protoberberine 13-C-methyltransferase (R07241)
   amet + 2 NADPH + Palmatine ⇌ 2 NADP+ + S-Adenosyl-L-homocysteine + Corydaline  (cytosol)

15. S-Adenosyl-L-methionine:3'-hydroxy-N-methyl-(S)-coclaurine (R03832)
   amet + (S)-3'-Hydroxy-N-methylcoclaurine ⇌ H+ + S-Adenosyl-L-homocysteine + (+)-Reticuline  (cytosol)

16. rxn06501 (R03833)
   A + (+)-Reticuline ⇌ AH2 + 1,2-Dehydroreticuline  (cytosol)

17. (R)-reticuline:NADP+ oxidoreductase (R04695)
   NADP+ + (R)-Reticuline ⇌ NADPH + 1,2-Dehydroreticuline  (cytosol)

18. S-adenosyl-L-methionine:(S)-reticuline methyltransferase7-O-methyltransferase (R08787)
   amet + (+)-Reticuline ⇌ S-Adenosyl-L-homocysteine + Laudanine  (cytosol)

19. S-adenosyl-L-methionine:(R)-reticuline methyltransferase7-O-methyltransferase (R08788)
   amet + (R)-Reticuline ⇌ S-Adenosyl-L-homocysteine + Laudanine  (cytosol)

20. S-Adenosyl-L-methionine:5,8,13,13a-tetrahydrocolumbamine (R04077)
   amet + Isocorypalmine ⇌ S-Adenosyl-L-homocysteine + Tetrahydropalmatine  (cytosol)

21. tetrahydropalmatine:oxygen oxidoreductase (R08795)
   2 O2 + H+ + Tetrahydropalmatine ⇌ 2 h2o2 + Palmatine  (cytosol)

22. rxn03207 (R04691)
   amet + Stylopine ⇌ S-Adenosyl-L-homocysteine + (S)-cis-N-methylstylopine  (cytosol)

23. (S)-cis-N-methylstylopine,NADPH:oxygen oxidoreductase (R04700)
   H2O + NADP+ + Protopine ⇌ O2 + NADPH + (S)-cis-N-methylstylopine  (cytosol)

24. S-adenosyl-L-methionine:(S)-coclaurine-N-methyltransferase (R04692)
   amet + (S)-Coclaurine ⇌ H+ + S-Adenosyl-L-homocysteine + (S)-N-Methylcoclaurine  (cytosol)

25. (S)-N-methylcoclaurine, NADPH:oxygen oxidoreductase (C-O (R04694)
   2 H2O + NADP+ + Berbamunine ⇌ O2 + H+ + NADPH + (S)-N-Methylcoclaurine + (R)-N-Methylcoclaurine  (cytosol)

26. N-methylcoclaurine 3'-hydroxylase (R05732)
   O2 + H+ + NADPH + (S)-N-Methylcoclaurine ⇌ H2O + NADP+ + (S)-3'-Hydroxy-N-methylcoclaurine  (cytosol)

27. R08794
   amet + (S)-6-O-Methylnorlaudanosoline ⇌ S-Adenosyl-L-homocysteine + (S)-3'-Hydroxy-N-methylcoclaurine  (cytosol)

28. S-Adenosyl-L-methionine:12-hydroxydihydrochelirubine (R04705)
   amet + 12-Hydroxychelirubine ⇌ H+ + S-Adenosyl-L-homocysteine + Dihydromacarpine  (cytosol)

29. Dihydromacarpine:oxygen oxidoreductase (R04768)
   O2 + H+ + Dihydromacarpine ⇌ h2o2 + Macarpine  (cytosol)

30. S-Adenosyl-L-methionine:10-hydroxydihydrosanguinarine (R04707)
   amet + 10-Hydroxydihydrosanguinarine ⇌ H+ + S-Adenosyl-L-homocysteine + Dihydrochelirubine  (cytosol)

31. Dihydrochelirubine:oxygen oxidoreductase (R04706)
   O2 + H+ + Dihydrochelirubine ⇌ h2o2 + Chelirubine  (cytosol)

32. Dihydrochelirubine,NADPH:oxygen oxidoreductase (12-hydroxylating) (R04708)
   O2 + H+ + NADPH + Dihydrochelirubine ⇌ H2O + NADP+ + 12-Hydroxychelirubine  (cytosol)

33. S-Adenosyl-L-methionine:(RS)-norcoclaurine 6-O-methyltransferase (R05123)
   amet + (S)-Norcoclaurine ⇌ S-Adenosyl-L-homocysteine + (S)-Coclaurine  (cytosol)

34. (S)-N-Methylcoclaurine, NADPH:oxygen oxidoreductase (C-O (R05210)
   2 H2O + NADP+ + 2'-Norberbamunine ⇌ O2 + H+ + NADPH + (S)-Coclaurine + (R)-N-Methylcoclaurine  (cytosol)

35. (S)-N-Methylcoclaurine, NADPH:oxygen oxidoreductase (C-O (R05215)
   2 H2O + NADP+ + Guattegaumerine ⇌ O2 + H+ + NADPH + 2 (R)-N-Methylcoclaurine  (cytosol)

36. rxn12102 (R08456)
   (S)-Coclaurine ⇌ N-Norreticuline  (cytosol)

37. S-Adenosyl-L-methionine:(RS)-1-benzyl-1,2,3,4-tetrahydroisoquinolie (R05216)
   amet + N-Norreticuline ⇌ S-Adenosyl-L-homocysteine + (R)-Reticuline  (cytosol)

38. (R)-reticuline, NADPH:oxygen oxidoreductase (C-C phenol-coupling) (R04696)
   2 H2O + NADP+ + Salutaridine ⇌ O2 + H+ + NADPH + (R)-Reticuline  (cytosol)

39. S-Adenosyl-L-methionine:6-O-methylnorlaudanosoline (R05213)
   amet + (S)-6-O-Methylnorlaudanosoline ⇌ S-Adenosyl-L-homocysteine + (S)-Nororientaline  (cytosol)

40. rxn12087 (R08441)
   amet + Norgalanthamine ⇌ S-Adenosyl-L-homocysteine + Galantamine  (cytosol)

41. rxn12095 (R08449)
   amet + Isoandrocymbine ⇌ S-Adenosyl-L-homocysteine + O-Methylandrocymbine  (cytosol)

42. rxn12096 (R08450)
   O-Methylandrocymbine ⇌ N-Formyldemecolcine  (cytosol)

43. R08451
   H2O + N-Formyldemecolcine ⇌ for + Colcemid  (cytosol)

44. rxn12098 (R08452)
   Colcemid ⇌ Deacetylcolchicine  (cytosol)

45. rxn12099 (R08453)
   Deacetylcolchicine ⇌ Colchicine  (cytosol)

46. rxn12101 (R08455)
   amet + Floramultine ⇌ S-Adenosyl-L-homocysteine + Kreysigine  (cytosol)

47. S-adenosyl-L-methionine:(S)-canadine N-methyltransferase (R08789)
   amet + (S)-Canadine ⇌ S-Adenosyl-L-homocysteine + (S)-N-Methylcanadine  (cytosol)

48. (S)-N-methylcanadine,NADPH:oxygen oxidoreductase (14-hydroxylating) (R03842)
   O2 + NADPH + (S)-N-Methylcanadine ⇌ H2O + NADP+ + Allocryptopine  (cytosol)

49. S-adenosyl-L-methionine:(S)-corytuberine N-methyltransferase (R08791)
   amet + (S)-Corytuberine ⇌ S-Adenosyl-L-homocysteine + Magnoflorine  (cytosol)

50. rxn12103 (R08457)
   N-Norreticuline ⇌ Papaverine  (cytosol)

51. (S)-reticuline,NADPH:oxygen oxidoreductase (C-C phenol-coupling) (R08790)
   O2 + H+ + NADPH + (+)-Reticuline ⇌ 2 H2O + NADP+ + (S)-Corytuberine  (cytosol)

52. (S)-tetrahydrocolumbamine, NADPH:oxygen oxidoreductase (R04400)
   2 H2O + NADP+ + (S)-Canadine ⇌ O2 + H+ + NADPH + Isocorypalmine  (cytosol)

53. 4-Hydroxyphenylacetaldehyde hydro-lyase (adding dopamine) (R04305)
   dopa + 4-Hydroxyphenylacetaldehyde ⇌ H2O + (S)-Norcoclaurine  (cytosol)

54. deacetylipecoside dopamine-lyase (R05749)
   dopa + Secologanin ⇌ H2O + Deacetylipecoside  (cytosol)

55. rxn04116 (R05887)
   Deacetylipecoside ⇌ Demethylalangiside  (cytosol)

56. rxn04117 (R05888)
   Demethylalangiside ⇌ Alangiside  (cytosol)

57. deacetylisoipecoside dopamine-lyase (R05750)
   dopa + Secologanin ⇌ H2O + Deacetylisoipecoside  (cytosol)

58. rxn04118 (R05889)
   Deacetylisoipecoside ⇌ Demethylisoalangiside  (cytosol)

59. rxn04119 (R05890)
   Demethylisoalangiside ⇌ Isoalangiside  (cytosol)

60. rxn04120 (R05891)
   Deacetylisoipecoside ⇌ Protoemetine  (cytosol)

61. rxn04121 (R05892)
   Protoemetine ⇌ Emetine  (cytosol)

62. rxn04122 (R05893)
   Protoemetine ⇌ Cephaeline  (cytosol)

63. rxn04123 (R05894)
   Protoemetine ⇌ Tubulosine  (cytosol)

64. rxn04124 (R05895)
   Tryptamine + Protoemetine ⇌ Deoxytubulosine  (cytosol)

65. rxn04125 (R05896)
   Deoxytubulosine ⇌ Alangimarckine  (cytosol)

66. rxn04126 (R05897)
   Protoemetine ⇌ Ankorine  (cytosol)

67. rxn12093 (R08447)
   dopa + 4-hydroxydihydrocinnamaldehyde ⇌ (S)-Autumnaline  (cytosol)

68. rxn12094 (R08448)
   (S)-Autumnaline ⇌ Isoandrocymbine  (cytosol)

69. rxn12100 (R08454)
   (S)-Autumnaline ⇌ Floramultine  (cytosol)

70. morphine:NAD+ 6-oxidoreductase (R03591)
   NAD+ + Morphine ⇌ H+ + NADH + Morphinone  (cytosol)

71. morphine:NAD(P)+ 6-oxidoreductase (R03592)
   NADP+ + Morphine ⇌ H+ + NADPH + Morphinone  (cytosol)

72. rxn02627 (R03698)
   Morphinone ⇌ Oripavine  (cytosol)

73. rxn03476 (R05127)
   Thebaine ⇌ Oripavine  (cytosol)

74. (S)-cheilanthifoline, NADPH:oxygen oxidoreductase (R04690)
   2 H2O + NADP+ + Stylopine ⇌ O2 + H+ + NADPH + (S)-Cheilanthifoline  (cytosol)

75. salutaridinol:NADP+ 7-oxidoreductase (R04697)
   NADP+ + Salutaridinol ⇌ H+ + NADPH + Salutaridine  (cytosol)

76. protopine,NADPH:oxygen oxidoreductase (6-hydroxylating) (R04699)
   O2 + H+ + NADPH + Protopine ⇌ H2O + NADP+ + 6-Hydroxyprotopine  (cytosol)

77. rxn03216 (R04701)
   6-Hydroxyprotopine ⇌ 2 H2O + Dihydrosanguinarine  (cytosol)

78. dihydrosanguinarine,NADPH:oxygen oxidoreductase (10-hydroxylating) (R04702)
   O2 + H+ + NADPH + Dihydrosanguinarine ⇌ H2O + NADP+ + 10-Hydroxydihydrosanguinarine  (cytosol)

79. Dihydrosanguinarine:oxygen oxidoreductase (R04703)
   O2 + H+ + Dihydrosanguinarine ⇌ h2o2 + Sanguinarine  (cytosol)

80. Acetyl-CoA:salutaridinol 7-O-acetyltransferase (R04723)
   Acetyl-CoA + Salutaridinol ⇌ CoA + Salutaridinol acetate  (cytosol)

81. rxn11618 (R04769)
   Salutaridinol acetate ⇌ ac + Thebaine  (cytosol)

82. rxn03475 (R05126)
   Neopinone ⇌ Thebaine  (cytosol)

83. codeine:NADP+ oxidoreductase (R05124)
   NADP+ + Codeine ⇌ H+ + NADPH + Codeinone  (cytosol)

84. rxn03474 (R05125)
   Codeinone ⇌ Neopinone  (cytosol)

85. L-tyrosine,tetrahydrobiopterin:oxygen (R07212)
   O2 + L-Tyrosine + Tetrahydrobiopterin ⇌ 3,4-Dihydroxy-L-phenylalanine + Tetrahydrobiopterin-4a-carbinolamine  (cytosol)

86. rxn12083 (R08436)
   tym + Protocatechualdehyde ⇌ Norbelladine  (cytosol)

87. rxn12084 (R08437)
   Norbelladine ⇌ 4'-O-Methylnorbelladine  (cytosol)

88. R08438
   4'-O-Methylnorbelladine ⇌ Lycorine  (cytosol)

89. rxn12085 (R08439)
   4'-O-Methylnorbelladine ⇌ Crinine  (cytosol)

90. rxn12086 (R08440)
   4'-O-Methylnorbelladine ⇌ N-Demethylnarwedine  (cytosol)

91. rxn12088 (R08442)
   NADPH + N-Demethylnarwedine ⇌ NADP+ + Norgalanthamine  (cytosol)